Pathway: Propanoate metabolism - Thauera humireducens SgZ-1
KEGG pathway thu00640
Organism: Thauera humireducens SgZ-1 (Prokaryotes > Bacteria > Betaproteobacteria > Thauera)
Derived from the reference map by orthology, which does not show that the pathway is active here.
Class: Metabolism > Carbohydrate metabolism

[Propanoyl-CoA metabolism, propanoyl-CoA => succinyl-CoA (module M00741, partly present)]
1) Propanoyl-CoA => (S)-Methylmalonyl-CoA. ATP + Propanoyl-CoA + HCO3- <=> ADP + Orthophosphate + (S)-Methylmalonyl-CoA (R01859, EC 6.4.1.3). Catalysed by propionyl-CoA carboxylase alpha subunit: AC731_011850; propionyl-CoA carboxylase beta subunit: AC731_011855.
2) (S)-Methylmalonyl-CoA <=> (R)-Methylmalonyl-CoA. Reaction R02765. No gene is listed for this step.
3) (R)-Methylmalonyl-CoA <=> Succinyl-CoA (R00833, EC 5.4.99.2). Catalysed by methylmalonyl-CoA mutase: AC731_011865.

[Further reactions]
* Propanoyl-CoA <=> Propenoyl-CoA. Electron-transferring flavoprotein + Propanoyl-CoA <=> Reduced electron-transferring flavoprotein + Propenoyl-CoA (R04432, EC 1.3.8.1). Catalysed by butyryl-CoA dehydrogenase: AC731_016770.
* Propenoyl-CoA <=> 3-Hydroxypropionyl-CoA. 3-Hydroxypropionyl-CoA <=> Propenoyl-CoA + H2O (R03045, EC 4.2.1.17). Catalysed by enoyl-CoA hydratase: AC731_008815, AC731_017945; 3-hydroxyacyl-CoA dehydrogenase / enoyl-CoA hydratase / 3-hydroxybutyryl-CoA epimerase: AC731_008120, AC731_017405.
* (Z)-But-2-ene-1,2,3-tricarboxylate <=> (2S,3R)-3-Hydroxybutane-1,2,3-tricarboxylate. (2S,3R)-3-Hydroxybutane-1,2,3-tricarboxylate <=> (Z)-But-2-ene-1,2,3-tricarboxylate + H2O (R04425, EC 4.2.1.99). Catalysed by aconitate hydratase 2 / 2-methylisocitrate dehydratase: AC731_003225.
* (2S,3R)-3-Hydroxybutane-1,2,3-tricarboxylate <=> Succinate. (2S,3R)-3-Hydroxybutane-1,2,3-tricarboxylate <=> Pyruvate + Succinate (R00409, EC 4.1.3.30). Catalysed by isocitrate/methylisocitrate lyase: AC731_000035.
* Propanoyl-CoA <=> Propionyladenylate. Propionyladenylate + CoA <=> AMP + Propanoyl-CoA (R00926, EC 6.2.1.1, 6.2.1.17). Catalysed by acetyl-CoA synthetase: AC731_003990, AC731_018930, AC731_019020; propionyl-CoA synthetase: prpE (AC731_010415).
* Propionyladenylate <=> Propanoate. ATP + Propanoate <=> Diphosphate + Propionyladenylate (R01354, EC 6.2.1.1, 6.2.1.17). Catalysed by acetyl-CoA synthetase: AC731_003990, AC731_018930, AC731_019020; propionyl-CoA synthetase: prpE.
* Propanoate <=> Propanoyl-CoA. ATP + Propanoate + CoA <=> ADP + Orthophosphate + Propanoyl-CoA (R00920, EC 6.2.1.13). Catalysed by acetate---CoA ligase (ADP-forming): AC731_014140.
* Propanoyl phosphate <=> Propanoyl-CoA. Propanoyl-CoA + Orthophosphate <=> Propanoyl phosphate + CoA (R00921, EC 2.3.1.8). Catalysed by phosphate acetyltransferase: AC731_016120, AC731_017635.
* Enzyme N6-(dihydrolipoyl)lysine => Enzyme N6-(lipoyl)lysine. Enzyme N6-(dihydrolipoyl)lysine + NAD+ <=> Enzyme N6-(lipoyl)lysine + NADH + H+ (R07618, EC 1.8.1.4). Catalysed by dihydrolipoyl dehydrogenase: AC731_001360, AC731_003335.
* Propanoate <=> Propanoyl phosphate. ATP + Propanoate <=> ADP + Propanoyl phosphate (R01353, EC 2.7.2.1). Catalysed by acetate kinase: AC731_017630.
* Propenoyl-CoA => Propanoyl-CoA. Propanoyl-CoA + NADP+ <=> Propenoyl-CoA + NADPH + H+ (R00919, EC 1.3.1.-). Catalysed by acrylyl-CoA reductase (NADPH): AC731_010425, AC731_010810.
* Acetyl-CoA => Malonyl-CoA. ATP + Acetyl-CoA + HCO3- <=> ADP + Orthophosphate + Malonyl-CoA (R00742, EC 6.4.1.2). Catalysed by acetyl-CoA carboxylase, biotin carboxylase subunit: AC731_018430; acetyl-CoA carboxylase carboxyl transferase subunit alpha: AC731_018770; acetyl-CoA carboxylase carboxyl transferase subunit beta: AC731_000760; acetyl-CoA carboxylase biotin carboxyl carrier protein: AC731_018435.
* Malonyl-CoA => Acetyl-CoA. Malonyl-CoA <=> Acetyl-CoA + CO2 (R00233, EC 4.1.1.9). Catalysed by malonyl-CoA decarboxylase: AC731_012025.
* Succinate <=> Succinyl-CoA. ATP + Succinate + CoA <=> ADP + Orthophosphate + Succinyl-CoA (R00405, EC 6.2.1.5). Catalysed by succinyl-CoA synthetase alpha subunit: AC731_018155; succinyl-CoA synthetase beta subunit: sucC (AC731_018150).
* Methylglyoxal => Hydroxyacetone. Methylglyoxal + NADPH + H+ <=> Hydroxyacetone + NADP+ (R02528, EC 1.1.1.-). Catalysed by NADP-dependent alcohol dehydrogenase: AC731_002940.
